Glycine, serine, alanine, and threonine metabolism in Enterococcus faecalis CH136
Subsystem of AGORA2 Enterococcus faecalis CH136, a genome-scale metabolic model of Enterococcus faecalis CH136, version 2.01. It holds 11 reactions and 10 genes.

1. aspartate kinase, irreversible (ASPKi)
   L-aspartate + ATP -> 4-Phospho-L-aspartate + ADP  (cytosol)
   Genes: 1158661.3.397.peg

2. aspartate-semialdehyde dehydrogenase (ASAD), EC 1.2.1.11
   L-Aspartate 4-semialdehyde + NADP+ + phosphate <-> 4-Phospho-L-aspartate + H+ + NADPH  (cytosol)
   Genes: 1158661.3.1146_2.peg

3. glycine cleavage complex (GCCb), EC 2.1.2.10
   S-Aminomethyldihydrolipoylprotein + 5,6,7,8-Tetrahydrofolate -> Dihydrolipolprotein + 5,10-Methylenetetrahydrofolate + Ammonium  (cytosol)
   Genes: unknown gene and UME_RS15470

4. glycine-cleavage complex (GCCc), EC 1.8.1.4
   Dihydrolipolprotein + NAD+ -> H+ + Lipoylprotein + NADH  (cytosol)
   Genes: (UME_RS15470 and unknown gene) or (UME_RS15470 and unknown genes

5. Glycine Hydroxymethyltransferase, Reversible (GHMT2r), EC 2.1.2.1
   L-serine + 5,6,7,8-Tetrahydrofolate <-> Glycine + H2O + 5,10-Methylenetetrahydrofolate  (cytosol)
   Genes: 1158661.3.2214.peg

6. homoserine dehydrogenase (NADH) (HSDx), EC 1.1.1.3
   L-homoserine + NAD+ <-> L-Aspartate 4-semialdehyde + H+ + NADH  (cytosol)
   Genes: 1158661.3.2120.peg

7. homoserine dehydrogenase (NADPH) (HSDy), EC 1.1.1.3
   L-homoserine + NADP+ <-> L-Aspartate 4-semialdehyde + H+ + NADPH  (cytosol)
   Genes: 1158661.3.2120.peg

8. homoserine kinase (HSK), EC 2.7.1.39
   ATP + L-homoserine -> ADP + H+ + O-phosphonato-L-homoserine(2-)  (cytosol)
   Genes: 1158661.3.2118_6.peg

9. Threonine Synthase (THRS), EC 4.2.3.1
   H2O + O-phosphonato-L-homoserine(2-) -> phosphate + L-threonine  (cytosol)
   Genes: 1158661.3.2119.peg

10. 3-Phospho-D-glycerateNAD+ 2-oxidoreductase (PGCDr), EC 1.1.1.95
   3-Phospho-D-glycerate + NAD+ <-> 3-phosphonatooxypyruvate(3-) + H+ + NADH  (cytosol)
   Genes: 1158661.3.2658.peg or 1158661.3.2923.peg

11. serine-pyruvate aminotransferase (SPTc), EC 2.6.1.51
   Pyruvate + L-serine <-> L-alanine + 3-hydroxypyruvate  (cytosol)
   Genes: UME_RS18430 and UME_RS18430

Genes: 1158661.3.1146_2.peg, 1158661.3.397.peg, UME_RS15470, 1158661.3.2214.peg, 1158661.3.2120.peg, 1158661.3.2118_6.peg, 1158661.3.2658.peg, 1158661.3.2923.peg, UME_RS18430, 1158661.3.2119.peg